Tyrosine metabolism in Staphylococcus aureus M0478
Subsystem of AGORA2 Staphylococcus aureus M0478, a genome-scale metabolic model of Staphylococcus aureus M0478, version 2.01. It holds 3 reactions and 4 genes.

1. prephenate dehydrogenase (PPND), EC 1.3.1.12
   NAD+ + Prephenate => 3-(4-hydroxyphenyl)pyruvate + CO2 + NADH  (cytosol)
   Genes: 1157033.3.1241_15.peg

2. Tyrosine Transaminase (TYRTA), EC 2.6.1.1, 2.6.1.5, 2.6.1.57, 2.6.1.9
   2-Oxoglutarate + L-tyrosine <=> 3-(4-hydroxyphenyl)pyruvate + L-glutamate  (cytosol)
   Genes: 1157033.3.1869_21.peg or 1157033.3.596_17.peg

3. PrephenateNADP+ oxidoreductase(decarboxylating) (PPND2), EC 1.3.1.13
   NADP+ + Prephenate => 3-(4-hydroxyphenyl)pyruvate + CO2 + NADPH  (cytosol)
   Genes: U19_RS10240

Genes: 1157033.3.1241_15.peg, U19_RS10240, 1157033.3.1869_21.peg, 1157033.3.596_17.peg